Glycolysis / Gluconeogenesis in Streptomyces cattleya (strain ATCC 35852 / DSM 46488 / JCM 4925 / NBRC 14057 / NRRL 8057)
Subsystem of Path2Models BMID000000140354, a genome-scale metabolic model of Streptomyces cattleya (strain ATCC 35852 / DSM 46488 / JCM 4925 / NBRC 14057 / NRRL 8057). It holds 47 reactions and 113 genes.
The model assigns no subsystems; reactions are grouped by the KEGG pathway of their KEGG reaction, so a group may be only a fragment of its pathway. Arrows are two-way because the pipeline did not curate directions.

1. D-fructose-1,6-bisphosphate D-glyceraldehyde-3-phosphate-lyase (glycerone-phosphate-forming), EC 4.1.2.13
   D-fructofuranose 1,6-bisphosphate(4-) <=> D-glyceraldehyde 3-phosphate + glycerone phosphate  (intracellular)
   Genes: SCAT_2459 or SCAT_3323 or SCAT_p0450 or MetaCyc_GJCM_6321_MONOMER or MetaCyc_GJCM_1034_MONOMER or MetaCyc_GJCM_3346_MONOMER
   KEGG R01068, R01070

2. D-glyceraldehyde-3-phosphate:NAD+ oxidoreductase (phosphorylating), EC 1.2.1.12, 1.2.1.13, 1.2.1.59
   H(+) + NADH(2-) + 3-phosphonato-D-glyceroyl phosphate(4-) <=> D-glyceraldehyde 3-phosphate + NAD(+) + phosphate  (intracellular)
   Genes: SCAT_1105 or SCAT_5225 or SCAT_p1444 or MetaCyc_GJCM_7314_MONOMER or MetaCyc_GJCM_1098_MONOMER or MetaCyc_GJCM_5266_MONOMER
   KEGG R01061

3. D-glyceraldehyde-3-phosphate aldose-ketose-isomerase, EC 5.3.1.1
   glycerone phosphate <=> D-glyceraldehyde 3-phosphate  (intracellular)
   Genes: SCAT_1103 or MetaCyc_GJCM_1096_MONOMER
   KEGG R01015

4. D-glyceraldehyde-3-phosphate:NADP+ oxidoreductase (phosphorylating), EC 1.2.1.13, 1.2.1.59
   H(+) + 3-phosphonato-D-glyceroyl phosphate(4-) + NADPH <=> NADP(+) + D-glyceraldehyde 3-phosphate + phosphate  (intracellular)
   Genes: SCAT_1105 or SCAT_5225 or SCAT_p1444 or MetaCyc_GJCM_7314_MONOMER or MetaCyc_GJCM_1098_MONOMER or MetaCyc_GJCM_5266_MONOMER
   KEGG R01063

5. D-glyceraldehyde-3-phosphate:ferredoxin oxidoreductase, EC 1.2.7.5, 1.2.7.6
   2 H(+) + 3-phospho-D-glycerate + 2 reduced ferredoxin <=> 2 oxidized ferredoxin + H2O + D-glyceraldehyde 3-phosphate  (intracellular)
   KEGG R07159

6. D-glyceraldehyde 3-phosphate:NADP+ oxidoreductase, EC 1.2.1.9
   H2O + NADP(+) + D-glyceraldehyde 3-phosphate <=> 2 H(+) + 3-phospho-D-glycerate + NADPH  (intracellular)
   Genes: MetaCyc_GJCM_7314_MONOMER or MetaCyc_GJCM_1098_MONOMER or MetaCyc_GJCM_5266_MONOMER
   KEGG R01058

7. 2-Phospho-D-glycerate 2,3-phosphomutase, EC 5.4.2.1, 5.4.2.4
   3-phospho-D-glycerate <=> 2-phospho-D-glycerate  (intracellular)
   Genes: SCAT_1387 or SCAT_1620 or SCAT_1874 or SCAT_2497 or SCAT_5421 or MetaCyc_GJCM_1624_MONOMER or MetaCyc_GJCM_2511_MONOMER or MetaCyc_GJCM_3469_MONOMER
   KEGG R01518

8. 2-phospho-D-glycerate hydro-lyase (phosphoenolpyruvate-forming), EC 4.2.1.11
   H2O + phosphoenolpyruvate <=> 2-phospho-D-glycerate  (intracellular)
   Genes: SCAT_2113 or MetaCyc_GJCM_2122_MONOMER or MetaCyc_GJCM_3283_MONOMER
   KEGG R00658

9. ATP:3-phospho-D-glycerate 1-phosphotransferase, EC 2.7.2.3
   3-phosphonato-D-glyceroyl phosphate(4-) + ADP <=> 3-phospho-D-glycerate + ATP  (intracellular)
   Genes: SCAT_1104 or MetaCyc_GJCM_1097_MONOMER
   KEGG R01512

10. pyruvate:ferredoxin 2-oxidoreductase (CoA-acetylating), EC 1.2.7.-, 1.2.7.1
   H(+) + CO(2) + reduced ferredoxin + acetyl-CoA(4-) <=> CoA + oxidized ferredoxin + pyruvate  (intracellular)
   Genes: SCAT_0117 or SCAT_1303 or SCAT_1481 or SCAT_3047 or SCAT_3048 or SCAT_3049 or SCAT_3059 or SCAT_3060 or SCAT_3061 or SCAT_3812 or SCAT_4423 or SCAT_4424 or SCAT_4425 or SCAT_5423 or SCAT_p1478 or SCAT_p1479
   KEGG R01196

11. pyruvate:thiamin diphosphate acetaldehydetransferase (decarboxylating), EC 1.2.4.1, 2.2.1.6, 4.1.1.1
   H(+) + H(+) + pyruvate + Thiamine diphosphate <=> CO(2) + 2-Hydroxyethyl-ThPP  (intracellular)
   Genes: SCAT_1481 or SCAT_3048 or SCAT_3049 or SCAT_3060 or SCAT_3061 or SCAT_4424 or SCAT_4425 or SCAT_p1478 or SCAT_p1479 or SCAT_0190 or SCAT_4337 or SCAT_4338 or SCAT_0117 or SCAT_1303 or SCAT_3047 or SCAT_3059 or SCAT_3812 or SCAT_4423 or SCAT_5423 or MetaCyc_GJCM_6211_MONOMER or MetaCyc_GJCM_7349_MONOMER or MetaCyc_GJCM_7350_MONOMER or MetaCyc_GJCM_100_MONOMER or MetaCyc_GJCM_1480_MONOMER or MetaCyc_GJCM_3068_MONOMER or MetaCyc_GJCM_3069_MONOMER or MetaCyc_GJCM_4465_MONOMER or MetaCyc_GJCM_4466_MONOMER
   KEGG R00014

12. R03270, EC 1.2.4.1
   H(+) + [Dihydrolipoyllysine-residue acetyltransferase] S-acetyldihydrolipoyllysine + Thiamine diphosphate <=> 2-Hydroxyethyl-ThPP + Enzyme N6-(lipoyl)lysine  (intracellular)
   Genes: SCAT_1481 or SCAT_3048 or SCAT_3049 or SCAT_3060 or SCAT_3061 or SCAT_4424 or SCAT_4425 or SCAT_p1478 or SCAT_p1479 or SCAT_0117 or SCAT_1303 or SCAT_3047 or SCAT_3059 or SCAT_3812 or SCAT_4423 or SCAT_5423
   KEGG R03270

13. enzyme N6-(dihydrolipoyl)lysine:NAD+ oxidoreductase, EC 1.8.1.4
   H(+) + NADH(2-) + Enzyme N6-(lipoyl)lysine <=> dihydrolipoylprotein + NAD(+)  (intracellular)
   Genes: SCAT_0117 or SCAT_1303 or SCAT_3812 or SCAT_5423 or SCAT_1304 or SCAT_3504 or SCAT_3505 or SCAT_4124 or SCAT_p1480 or SCAT_1481 or SCAT_3047 or SCAT_3048 or SCAT_3049 or SCAT_3059 or SCAT_3060 or SCAT_3061 or SCAT_4423 or SCAT_4424 or SCAT_4425 or SCAT_p1478 or SCAT_p1479
   KEGG R07618

14. acetyl-CoA:enzyme N6-(dihydrolipoyl)lysine S-acetyltransferase, EC 2.3.1.12
   dihydrolipoylprotein + acetyl-CoA(4-) <=> CoA + [Dihydrolipoyllysine-residue acetyltransferase] S-acetyldihydrolipoyllysine  (intracellular)
   Genes: SCAT_3047 or SCAT_3059 or SCAT_4423 or SCAT_0117 or SCAT_1303 or SCAT_1481 or SCAT_3048 or SCAT_3049 or SCAT_3060 or SCAT_3061 or SCAT_3812 or SCAT_4424 or SCAT_4425 or SCAT_5423 or SCAT_p1478 or SCAT_p1479
   KEGG R02569

15. ethanol:NAD+ oxidoreductase, EC 1.1.1.1, 1.1.1.6, 1.1.1.71, 1.1.1.78
   H(+) + NADH(2-) + acetaldehyde <=> ethanol + NAD(+)  (intracellular)
   Genes: SCAT_0915 or SCAT_1392 or SCAT_2371 or SCAT_5529
   KEGG R00754

16. Ethanol:NADP+ oxidoreductase, EC 1.1.1.1, 1.1.1.184, 1.1.1.191, 1.1.1.2, 1.1.1.21, 1.1.1.215, 1.1.1.263, 1.1.1.265, 1.1.1.283, 1.1.1.71, 1.1.1.72, 1.1.1.79, 1.1.1.91
   H(+) + NADPH + acetaldehyde <=> ethanol + NADP(+)  (intracellular)
   Genes: SCAT_0915 or SCAT_1392 or SCAT_2371 or SCAT_5529
   KEGG R00746

17. ethanol:cytochrome c oxidoreductase, EC 1.1.2.8
   2 H(+) + 2 ferrocytochrome c + acetaldehyde <=> 2 ferricytochrome c + ethanol  (intracellular)
   Genes: SCAT_0915 or SCAT_1392 or SCAT_2371 or SCAT_5529
   KEGG R05198

18. ethanol:cytochrome c oxidoreductase, EC 1.1.2.7
   2 H(+) + 2 a reduced cytochrome cL + acetaldehyde <=> ethanol + 2 Cytochrome cL  (intracellular)
   Genes: SCAT_0915 or SCAT_1392 or SCAT_2371 or SCAT_5529
   KEGG R09127

19. Acetaldehyde:NADP+ oxidoreductase, EC 1.2.1.3, 1.2.1.4, 1.2.1.5
   H2O + NADP(+) + acetaldehyde <=> 2 H(+) + acetate + NADPH  (intracellular)
   KEGG R00711

20. Acetate:CoA ligase (AMP-forming), EC 6.2.1.1
   diphosphate(3-) + AMP + acetyl-CoA(4-) <=> CoA + acetate + ATP  (intracellular)
   Genes: SCAT_2873 or SCAT_4769 or MetaCyc_GJCM_2885_MONOMER or MetaCyc_GJCM_4807_MONOMER
   KEGG R00235

21. Acetate:CoA ligase (ADP-forming), EC 6.2.1.13
   CoA + acetate + ATP <=> acetyl-CoA(4-) + ADP + phosphate  (intracellular)
   Genes: SCAT_2873 or SCAT_4769 or MetaCyc_GJCM_2885_MONOMER or MetaCyc_GJCM_4807_MONOMER
   KEGG R00229

22. Acetaldehyde:NAD+ oxidoreductase, EC 1.17.1.4, 1.2.1.18, 1.2.1.19, 1.2.1.21, 1.2.1.22, 1.2.1.24, 1.2.1.28, 1.2.1.3, 1.2.1.31, 1.2.1.32, 1.2.1.36, 1.2.1.39, 1.2.1.41, 1.2.1.46, 1.2.1.47, 1.2.1.48, 1.2.1.5, 1.2.1.69, 1.2.1.8, 1.5.1.12
   H2O + acetaldehyde + NAD(+) <=> 2 H(+) + NADH(2-) + acetate  (intracellular)
   Genes: MetaCyc_GJCM_6513_MONOMER or MetaCyc_GJCM_7352_MONOMER or MetaCyc_GJCM_917_MONOMER or MetaCyc_GJCM_944_MONOMER or MetaCyc_GJCM_1414_MONOMER or MetaCyc_GJCM_2385_MONOMER or MetaCyc_GJCM_3836_MONOMER or MetaCyc_GJCM_3837_MONOMER or MetaCyc_GJCM_4509_MONOMER or MetaCyc_GJCM_4517_MONOMER or MetaCyc_GJCM_5459_MONOMER
   KEGG R00710

23. (S)-Lactate:NAD+ oxidoreductase, EC 1.1.1.27
   H(+) + NADH(2-) + pyruvate <=> (S)-lactate + NAD(+)  (intracellular)
   KEGG R00703

24. GTP:oxaloacetate carboxy-lyase (adding GTP;phosphoenolpyruvate-forming), EC 4.1.1.32
   H(+) + oxaloacetate + GTP <=> CO(2) + GDP(2-) + phosphoenolpyruvate  (intracellular)
   Genes: SCAT_3865 or SCAT_2130 or MetaCyc_GJCM_2139_MONOMER or MetaCyc_GJCM_3898_MONOMER
   KEGG R00431

25. ITP:oxaloacetate carboxy-lyase (adding ITP; phosphoenolpyruvate-forming), EC 4.1.1.32, 4.1.1.49
   H(+) + CO(2) + phosphoenolpyruvate + IDP <=> ITP(3-) + oxaloacetate  (intracellular)
   Genes: SCAT_3865 or SCAT_2130
   KEGG R00726

26. ATP:oxaloacetate carboxy-lyase (transphosphorylating;phosphoenolpyruvate-forming), EC 4.1.1.49
   CO(2) + ADP + phosphoenolpyruvate <=> ATP + oxaloacetate  (intracellular)
   Genes: SCAT_2130 or SCAT_3865 or MetaCyc_GJCM_2139_MONOMER or MetaCyc_GJCM_3898_MONOMER
   KEGG R00341

27. ATP:pyruvate 2-O-phosphotransferase, EC 2.7.1.40
   pyruvate + ATP <=> H(+) + ADP + phosphoenolpyruvate  (intracellular)
   Genes: SCAT_1140 or SCAT_4244 or SCAT_1734 or MetaCyc_GJCM_1134_MONOMER or MetaCyc_GJCM_4280_MONOMER
   KEGG R00200

28. ATP:D-fructose-6-phosphate 1-phosphotransferase, EC 2.7.1.11
   H(+) + D-fructofuranose 1,6-bisphosphate(4-) + ADP <=> ATP + beta-D-fructofuranose 6-phosphate(2-)  (intracellular)
   Genes: SCAT_0328 or SCAT_1247 or SCAT_4247 or SCAT_3914 or MetaCyc_GJCM_329_MONOMER or MetaCyc_GJCM_1242_MONOMER or MetaCyc_GJCM_4283_MONOMER
   KEGG R00756, R04779

29. D-Fructose-1,6-bisphosphate 1-phosphohydrolase, EC 3.1.3.11
   H2O + D-fructofuranose 1,6-bisphosphate(4-) <=> beta-D-fructofuranose 6-phosphate(2-) + phosphate  (intracellular)
   Genes: SCAT_3914 or SCAT_0328 or SCAT_1247 or SCAT_4247 or MetaCyc_GJCM_6724_MONOMER or MetaCyc_GJCM_3947_MONOMER
   KEGG R00762, R04780

30. alpha-D-Glucose 6-phosphate ketol-isomerase, EC 5.3.1.9
   beta-D-fructofuranose 6-phosphate(2-) <=> alpha-D-glucose 6-phosphate(2-)  (intracellular)
   Genes: SCAT_2330 or MetaCyc_GJCM_2343_MONOMER
   KEGG R02740

31. Protein-N(pai)-phosphohistidine:sugar N(pai)-phosphotransferase, EC 2.7.1.69
   2 H(+) + alpha-D-glucose 6-phosphate(2-) + Protein histidine <=> D-glucopyranose + Protein N(pi)-phospho-L-histidine  (intracellular)
   Genes: SCAT_0724
   KEGG R02738

32. Protein-N(pai)-phosphohistidine:sugar N(pai)-phosphotransferase, EC 2.7.1.69
   2 H(+) + arbutin 6-phosphate + Protein histidine <=> hydroquinone O-beta-D-glucopyranoside + Protein N(pi)-phospho-L-histidine  (intracellular)
   Genes: SCAT_0724
   KEGG R05132

33. Protein-N(pai)-phosphohistidine:sugar N(pai)-phosphotransferase, EC 2.7.1.69
   2 H(+) + salicin-6-phosphate + Protein histidine <=> salicin + Protein N(pi)-phospho-L-histidine  (intracellular)
   Genes: SCAT_0724
   KEGG R04394

34. alpha-D-Glucose 6-phosphate ketol-isomerase, EC 5.1.3.15, 5.3.1.9
   alpha-D-glucose 6-phosphate(2-) <=> beta-D-glucose 6-phosphate(2-)  (intracellular)
   Genes: SCAT_2330
   KEGG R02739

35. D-glucose-6-phosphate aldose-ketose-isomerase, EC 5.3.1.9
   beta-D-fructofuranose 6-phosphate(2-) <=> beta-D-glucose 6-phosphate(2-)  (intracellular)
   Genes: SCAT_2330 or MetaCyc_GJCM_2343_MONOMER
   KEGG R00771, R03321

36. ATP:beta-D-glucose 6-phosphotransferase, EC 2.7.1.1, 2.7.1.2
   H(+) + beta-D-glucose 6-phosphate(2-) + ADP <=> beta-D-glucose + ATP  (intracellular)
   Genes: SCAT_0810 or SCAT_1254 or SCAT_2456 or SCAT_4805 or SCAT_p1409 or SCAT_3920 or MetaCyc_GJCM_1249_MONOMER or MetaCyc_GJCM_4843_MONOMER
   KEGG R01600

37. D-glucose 1-epimerase, EC 5.1.3.3
   beta-D-glucose <=> alpha-D-glucose  (intracellular)
   Genes: SCAT_0144
   KEGG R01602

38. ATP:alpha-D-glucose 6-phosphotransferase, EC 2.7.1.1, 2.7.1.2
   H(+) + alpha-D-glucose 6-phosphate(2-) + ADP <=> ATP + alpha-D-glucose  (intracellular)
   Genes: SCAT_0810 or SCAT_1254 or SCAT_2456 or SCAT_4805 or SCAT_p1409 or SCAT_3920
   KEGG R01786

39. Polyphosphate:D-glucose 6-phosphotransferase, EC 2.7.1.63
   an oligophosphate + alpha-D-glucose <=> an oligophosphate + alpha-D-glucose 6-phosphate(2-)  (intracellular)
   Genes: SCAT_3920 or SCAT_0810 or SCAT_1254 or SCAT_2456 or SCAT_4805 or SCAT_p1409
   KEGG R02189

40. Polyphosphate:D-glucose 6-phosphotransferase, EC 2.7.1.63
   beta-D-glucose + an oligophosphate <=> an oligophosphate + beta-D-glucose 6-phosphate(2-)  (intracellular)
   Genes: SCAT_3920 or SCAT_0810 or SCAT_1254 or SCAT_2456 or SCAT_4805 or SCAT_p1409
   KEGG R02187

41. Arbutin 6-phosphate glucohydrolase, EC 3.2.1.86
   H2O + arbutin 6-phosphate <=> hydroquinone + beta-D-glucose 6-phosphate(2-)  (intracellular)
   Genes: SCAT_1589 or SCAT_1771 or MetaCyc_GJCM_1591_MONOMER
   KEGG R05133

42. Salicin 6-phosphate glucohydrolase, EC 3.2.1.86
   H2O + salicin-6-phosphate <=> salicyl alcohol + beta-D-glucose 6-phosphate(2-)  (intracellular)
   Genes: SCAT_1589 or SCAT_1771 or MetaCyc_GJCM_1591_MONOMER
   KEGG R05134

43. ADP:D-glucose 6-phosphotransferase, EC 2.7.1.147
   H(+) + AMP + beta-D-glucose 6-phosphate(2-) <=> beta-D-glucose + ADP  (intracellular)
   Genes: SCAT_0810 or SCAT_1254 or SCAT_2456 or SCAT_3920 or SCAT_4805 or SCAT_p1409
   KEGG R09086

44. alpha-D-Glucose 6-phosphate phosphohydrolase, EC 3.1.3.9
   H2O + alpha-D-glucose 6-phosphate(2-) <=> phosphate + alpha-D-glucose  (intracellular)
   Genes: SCAT_0810 or SCAT_1254 or SCAT_2456 or SCAT_3920 or SCAT_4805 or SCAT_p1409
   KEGG R01788

45. ADP:D-glucose 6-phosphotransferase, EC 2.7.1.147
   H(+) + AMP + alpha-D-glucose 6-phosphate(2-) <=> ADP + alpha-D-glucose  (intracellular)
   Genes: SCAT_0810 or SCAT_1254 or SCAT_2456 or SCAT_3920 or SCAT_4805 or SCAT_p1409
   KEGG R09085

46. alpha-D-Glucose 1-phosphate 1,6-phosphomutase, EC 5.4.2.10, 5.4.2.2, 5.4.2.5, 5.4.2.6, 5.4.2.8
   alpha-D-glucose 6-phosphate(2-) <=> alpha-D-glucose 1-phosphate(2-)  (intracellular)
   Genes: MetaCyc_GJCM_3841_MONOMER
   KEGG R00959

47. ADP:D-fructose-6-phosphate 1-phosphotransferase, EC 2.7.1.146
   H(+) + AMP + D-fructofuranose 1,6-bisphosphate(4-) <=> ADP + beta-D-fructofuranose 6-phosphate(2-)  (intracellular)
   Genes: SCAT_0328 or SCAT_1247 or SCAT_3914 or SCAT_4247
   KEGG R05805, R09084